One subsystem of RECON1 (zakandrewking/Theseus), a genome-scale metabolic model of Homo sapiens: 7 reactions and 5 genes.

1. Cysteamine oxygenase, EC 1.13.11.19
   Cysteamine + O2 → 2 H+ + Hypotaurine  (cytosol)

2. Hypotaurine oxidase
   2 H+ + 2 Hypotaurine + O2 → 2 Taurine  (cytosol)

3. taurine transport (sodium symport) (cytosol to peroxisome)
   Sodium [cytosol] + Taurine [cytosol] ⇌ Sodium [peroxisome] + Taurine [peroxisome]
   Genes: SLC6A6

4. cysteine oxidase, EC 1.13.11.20
   L-Cysteine + O2 → 3-Sulfino-L-alanine + 2 H+  (cytosol)
   Genes: CDO1

5. 3-Sulfino-L-alanine carboxy-lyase, EC 4.1.1.29
   3-Sulfino-L-alanine + H+ → CO2 + Hypotaurine  (cytosol)
   Genes: GAD1 or GAD1 or GAD2 or CSAD

6. cysteinesulfinic acid oxidase
   2 3-Sulfino-L-alanine + 2 H+ + O2 → 2 L-Cysteate  (cytosol)

7. 3-Sulfoalanine carboxy-lyase, EC 4.1.1.15, 4.1.1.29
   L-Cysteate + H+ → CO2 + Taurine  (cytosol)
   Genes: GAD1 or GAD1 or GAD2 or CSAD

Genes: GAD1, GAD2, CSAD, CDO1, SLC6A6

Subsystem: Taurine and hypotaurine metabolism